One subsystem of SRR9220471.asm1 (Gibbons-Lab/2021_microbiome_course_data), a genome-scale metabolic model of an organism or community that the file does not name: 30 reactions and 20 genes.
The model file names no subsystems; reactions are grouped by the subsystem or pathway that their identifiers have in BiGG, VMH, KEGG or MetaCyc, so a group may be only a fragment of its pathway.

reaction | equation | compartment | EC | gene rule | PMID
4-aminobutyrate transaminase | 4-Aminobutanoate + 2-Oxoglutarate → L-Glutamate + Succinic semialdehyde | cytosol | 2.6.1.19 | k141_21_55 | -
N-acetylglutamate synthase | Acetyl-CoA + L-Glutamate → N-Acetyl-L-glutamate + Coenzyme A + H+ | cytosol | 2.3.1.1 | k141_21_53 or k141_21_54 | -
Acetylglutamate kinase | N-Acetyl-L-glutamate + ATP → N-Acetyl-L-glutamyl 5-phosphate + ADP | cytosol | 2.7.2.8 | k141_21_54 | -
N-acetyl-g-glutamyl-phosphate reductase | N-Acetyl-L-glutamate 5-semialdehyde + Nicotinamide adenine dinucleotide phosphate + Phosphate ⇌ N-Acetyl-L-glutamyl 5-phosphate + H+ + Nicotinamide adenine dinucleotide phosphate - reduced | cytosol | 1.2.1.38 | k141_21_52 | -
Acetylornithine transaminase | N2-Acetyl-L-ornithine + 2-Oxoglutarate ⇌ N-Acetyl-L-glutamate 5-semialdehyde + L-Glutamate | cytosol | 2.6.1.11 | k141_21_55 | -
Glutamate 5-kinase | ATP + L-Glutamate → ADP + L-Glutamate 5-phosphate | cytosol | 2.7.2.11 | k141_19_280 or k141_21_92 | -
Glutamate-5-semialdehyde dehydrogenase | L-Glutamate 5-phosphate + H+ + Nicotinamide adenine dinucleotide phosphate - reduced → L-Glutamate 5-semialdehyde + Nicotinamide adenine dinucleotide phosphate + Phosphate | cytosol | 1.2.1.41 | k141_21_92 | -
L-glutamate 5-semialdehyde dehydratase (spontaneous) | L-Glutamate 5-semialdehyde → 1-Pyrroline-5-carboxylate + H2O + H+ | cytosol | - | none (spontaneous) | -
Pyrroline-5-carboxylate reductase | 1-Pyrroline-5-carboxylate + 2 H+ + Nicotinamide adenine dinucleotide phosphate - reduced → Nicotinamide adenine dinucleotide phosphate + L-Proline | cytosol | 1.5.1.2 | k141_21_404 | -
Pyrroline-5-carboxylate reductase(nadh) | 1-Pyrroline-5-carboxylate + 2 H+ + Nicotinamide adenine dinucleotide - reduced → Nicotinamide adenine dinucleotide + L-Proline | cytosol | 1.5.1.2, 1.5.99.8 | k141_21_404 | -
Ornithine transaminase | 2-Oxoglutarate + Ornithine ⇌ L-Glutamate 5-semialdehyde + L-Glutamate | cytosol | 2.6.1.13 | k141_21_55 | -
Glutamate 5 semialdehyde dehydrogenase | L-Glutamate 5-phosphate + H+ + Nicotinamide adenine dinucleotide - reduced → L-Glutamate 5-semialdehyde + Nicotinamide adenine dinucleotide + Phosphate | cytosol | 1.2.1.41 | k141_21_92 | -
Succinate-semialdehyde dehydrogenase (NAD) | H2O + Nicotinamide adenine dinucleotide + Succinic semialdehyde → 2 H+ + Nicotinamide adenine dinucleotide - reduced + Succinate | cytosol | 1.2.1.16, 1.2.1.24 | k141_19_360 | -
Succinate-semialdehyde dehydrogenase (NADP) | H2O + Nicotinamide adenine dinucleotide phosphate + Succinic semialdehyde → 2 H+ + Nicotinamide adenine dinucleotide phosphate - reduced + Succinate | cytosol | 1.2.1.16, 1.2.1.79 | k141_19_360 | -
Acetylornithine deacetylase | N2-Acetyl-L-ornithine + H2O → Acetate + Ornithine | cytosol | 3.5.1.14, 3.5.1.16 | k141_15_20 or k141_21_53 | -
Ornithine carbamoyltransferase | Carbamoyl phosphate + Ornithine ⇌ L-Citrulline + H+ + Phosphate | cytosol | 2.1.3.3 | k141_21_56 | -
Argininosuccinate synthase | L-Aspartate + ATP + L-Citrulline → AMP + N(omega)-(L-Arginino)succinate + H+ + Diphosphate | cytosol | 6.3.4.5 | k141_21_58 or k141_21_59 | -
Argininosuccinate lyase | N(omega)-(L-Arginino)succinate ⇌ L-Arginine + Fumarate | cytosol | 4.3.2.1 | k141_21_469 or k141_21_59 | -
L Arginine pyruvate transaminase | L-Arginine + Pyruvate ⇌ 2-Oxoarginine + L-Alanine | cytosol | 2.6.1.84 | k141_17_13 | -
Adenosylmethionine decarboxylase | S-Adenosyl-L-methionine + H+ → S-Adenosylmethioninamine + CO2 | cytosol | 4.1.1.50 | - | -
Spermidine synthase | S-Adenosylmethioninamine + Putrescine → 5-Methylthioadenosine + H+ + Spermidine | cytosol | 2.5.1.16 | - | -
Methylthioadenosine nucleosidase | 5-Methylthioadenosine + H2O → 5-Methylthio-D-ribose + Adenine | cytosol | 3.2.2.16, 3.2.2.9 | k141_19_310 | -
5-methylthioribose kinase | 5-Methylthio-D-ribose + ATP → 5-Methylthio-5-deoxy-D-ribose 1-phosphate + ADP + H+ | cytosol | 2.7.1.100 | - | -
5-methylthioribose-1-phosphate isomerase | 5-Methylthio-5-deoxy-D-ribose 1-phosphate ⇌ 5-Methylthio-5-deoxy-D-ribulose 1-phosphate | cytosol | 5.3.1.23 | - | -
5-Methylthio-5-deoxy-D-ribulose 1-phosphate dehydratase | 5-Methylthio-5-deoxy-D-ribulose 1-phosphate → 2,3-diketo-5-methylthio-1-phosphopentane + H2O | cytosol | 4.2.1.109 | - | -
Carbamoyl-phosphate synthase (glutamine-hydrolysing) | 2 ATP + L-Glutamine + H2O + Bicarbonate → 2 ADP + Carbamoyl phosphate + L-Glutamate + 2 H+ + Phosphate | cytosol | 6.3.5.5 | k141_21_238 or k141_21_489 or k141_21_490 or (k141_19_248 and k141_21_489) or (k141_21_489 and k141_21_490) | -
L erythro 4 Hydroxyglutamate2 oxoglutarate aminotransferase | 2-Oxoglutarate + L erythro 4 Hydroxyglutamate → 4 Hydroxy 2 oxoglutarate + L-Glutamate | cytosol | 2.6.1.23 | k141_19_281 | -
L hydroxyproline reductase  NADP | L 1 Pyrroline 3 hydroxy 5 carboxylate + 2 H+ + Nicotinamide adenine dinucleotide phosphate - reduced ⇌ Trans 4 Hydroxy L proline + Nicotinamide adenine dinucleotide phosphate | cytosol | 1.5.1.12, 1.5.1.2 | k141_21_404 | -
Trans-4-Hydroxy-L-proline:NAD+ 5-oxidoreductase Arginine and proline metabolism EC:1.5.1.2 | Trans 4 Hydroxy L proline + Nicotinamide adenine dinucleotide ⇌ L 1 Pyrroline 3 hydroxy 5 carboxylate + 2 H+ + Nicotinamide adenine dinucleotide - reduced | cytosol | 1.5.1.12, 1.5.1.2 | k141_21_404 | -
L-1-pyrroline-3-hydroxy-5-carboxylate dehydrogenase | L 1 Pyrroline 3 hydroxy 5 carboxylate + 2 H2O + Nicotinamide adenine dinucleotide → L erythro 4 Hydroxyglutamate + H+ + Nicotinamide adenine dinucleotide - reduced | cytosol | 1.2.1.88, 1.5.1.12 | - | -

Genes: k141_21_55, k141_21_54, k141_21_53, k141_15_20, k141_21_52, k141_21_469, k141_21_59, k141_21_58, k141_17_13, k141_21_238, k141_21_489, k141_21_490, k141_19_248, k141_19_281, k141_21_92, k141_19_280, k141_21_404, k141_19_310, k141_21_56, k141_19_360

Subsystem: Arginine and proline metabolism